One subsystem of 946_or_mb1_mdr_rdr_dp_mb2_lib_bz_fix (JorgeAEP/JorgeEspejel_MasterThesis), a genome-scale metabolic model of an organism or community that the file does not name: 7 reactions and 19 genes.
The model file names no subsystems; reactions are grouped by the subsystem or pathway that their identifiers have in BiGG, VMH, KEGG or MetaCyc, so a group may be only a fragment of its pathway.

1. 2-dehydro-3-deoxy-phosphogluconate aldolase, EC 4.1.3.16, 4.1.3.42
   4 Hydroxy 2 oxoglutarate <=> Glyoxylate + Pyruvate  (cytosol)
   Genes: DJGOON_05504

2. Glyoxylate oxidase
   Glyoxylate + H2O + Nicotinamide adenine dinucleotide => 2 H+ + Nicotinamide adenine dinucleotide - reduced + Oxalate  (cytosol)
   Genes: DJGOON_00802

3. Serine-glyoxilate aminotransferase, EC 2.6.1.45
   Glyoxylate + L-Serine <=> Glycine + Hydroxypyruvate  (cytosol)
   Genes: DJGOON_04607

4. Glycine oxidase, EC 1.4.3.19, 1.4.3.3
   Glycine + H2O + O2 => Glyoxylate + Hydrogen peroxide + Ammonium  (cytosol)
   Genes: DJGOON_02111 or DJGOON_03353

5. Glycolate oxidase, EC 1.1.3.15
   Glycolate + O2 => Glyoxylate + Hydrogen peroxide  (cytosol)
   Genes: DJGOON_04605 or DJGOON_05935 or DJGOON_06523 or (DJGOON_02029 and DJGOON_02030 and DJGOON_02031)

6. (3R)-3-Hydroxybutanoyl-CoA hydro-lyase, EC 4.2.1.55
   (R)-3-Hydroxybutyryl-CoA <=> Crotonoyl-CoA + H2O  (cytosol)
   Genes: DJGOON_00234 or DJGOON_04154 or DJGOON_04155 or DJGOON_04868 or DJGOON_06216 or DJGOON_06221

7. Tartronate semialdehyde reductase (NADP)
   2-Hydroxy-3-oxopropanoate + H+ + Nicotinamide adenine dinucleotide phosphate - reduced => (R)-Glycerate + Nicotinamide adenine dinucleotide phosphate  (cytosol)
   Genes: DJGOON_01636 or DJGOON_05126

Subsystem: Glyoxylate and dicarboxylate metabolism